One subsystem of AGORA2 Cutibacterium acnes HL067PA1, a genome-scale metabolic model of Cutibacterium acnes HL067PA1, version 2.01: 13 reactions and 14 genes.

1. 5aizc decarboxylase, EC 4.1.1.21
   5-amino-1-(5-phospho-D-ribosyl)imidazole-4-carboxylate + H+ → 5-amino-1-(5-phospho-D-ribosyl)imidazole + CO2  (cytosol)
   Genes: (HMPREF9608_RS01410 and HMPREF9608_RS01415) or HMPREF9608_RS01415 or HMPREF9608_RS01410

2. 5-Hydroxyisourate amidohydrolase
   5-Hydroxyisourate + H2O ⇌ 5-Hydroxy-2-oxo-4-ureido-2,5-dihydro-1H-imidazole-5-carboxylate + H+  (cytosol)
   Genes: WP_002525001.1 or HMPREF9608_RS08165

3. Adenosine Deaminase, EC 3.5.4.4
   Adenosine + H2O + H+ → Inosine + Ammonium  (cytosol)
   Genes: WP_002519568.1 or HMPREF9608_RS06335

4. Purine-Nucleoside Phosphorylase (Inosine), EC 2.4.2.1, 2.4.2.15
   Inosine + phosphate ⇌ Hypoxanthine + alpha-D-Ribose 1-phosphate  (cytosol)
   Genes: HMPREF9608_RS01200 or WP_002519602.1

5. Purine-Nucleoside Phosphorylase (Deoxyinosine), EC 2.4.2.1, 2.4.2.4
   Deoxyinosine + phosphate ⇌ 2-Deoxy-D-ribose 1-phosphate + Hypoxanthine  (cytosol)
   Genes: HMPREF9608_RS01200 or WP_002519602.1

6. Purine-Nucleoside Phosphorylase (Deoxyadenosine), EC 2.4.2.1
   2-deoxyadenosine + phosphate ⇌ 2-Deoxy-D-ribose 1-phosphate + Adenine  (cytosol)
   Genes: HMPREF9608_RS01200 or WP_002519602.1

7. Purine-Nucleoside Phosphorylase (Deoxyguanosine), EC 2.4.2.1, 2.4.2.4
   Deoxyguanosine + phosphate ⇌ 2-Deoxy-D-ribose 1-phosphate + Guanine  (cytosol)
   Genes: HMPREF9608_RS01200 or WP_002519602.1

8. Guanine Deaminase, EC 3.5.4.3
   Guanine + H2O + H+ → Ammonium + Xanthine  (cytosol)
   Genes: HMPREF9608_RS06335 or WP_002519568.1

9. Xanthine phosphoribosyltransferase, reversible, EC 2.4.2.22, 2.4.2.8
   Diphosphate + Xanthosine 5-phosphate ⇌ 5-Phospho-alpha-D-ribose 1-diphosphate + Xanthine  (cytosol)
   Genes: HMPREF9608_RS04700 or HMPREF9608_RS09885

10. Purine-Nucleoside Phosphorylase (Guanosine), EC 2.4.2.1, 2.4.2.15
   Guanosine + phosphate ⇌ Guanine + alpha-D-Ribose 1-phosphate  (cytosol)
   Genes: HMPREF9608_RS01200 or WP_002519602.1

11. Purine nucleoside:orthophosphate ribosyltransferase
   Nebularine + phosphate ⇌ Purine + alpha-D-Ribose 1-phosphate  (cytosol)
   Genes: WP_002519602.1

12. adenosine hydrolase, EC 3.2.2.8
   Adenosine + H2O → Adenine + D-ribose  (cytosol)
   Genes: HMPREF9608_RS10670 or WP_002519490.1

13. 5-Nucleotidase (IMP), EC 3.1.3.5, 3.1.3.99
   H2O + IMP → Inosine + phosphate  (cytosol)
   Genes: HMPREF9608_RS10580 or HMPREF9608_RS10585

Subsystem: Purine catabolism